A KEGG organism pathway
Organism: Bacillus thuringiensis YBT-1518 (Prokaryotes > Bacteria > Bacilli > Bacillus)
The steps and any description are KEGG's general ones. This genome's genes are matched to them by orthology.

[Genes]
  YBT1518_29285: glycoside hydrolase family protein [K02851; EC 2.7.8.33, 2.7.8.35]
  YBT1518_30530: alginate o-acetyltransferase AlgI [K19294]
  YBT1518_00425: serine O-acetyltransferase [K00640; EC 2.3.1.30]

The pathway described above: Exopolysaccharide biosynthesis - Bacillus thuringiensis YBT-1518
KEGG pathway bthu00543
Class: Metabolism > Glycan biosynthesis and metabolism
